Phycisphaera-mikurensis (paromita98/RECONSTRUCTION-OF-GENOME-SCALE-METABOLIC-MODEL): L-valine degradation III (oxidative Stickland reaction)
Organism: Phycisphaera mikurensis
3 reactions.

reaction | equation | compartment | EC | gene rule | PMID
L-Leucine:2-oxoglutarate aminotransferase | 2-Oxoglutarate + L-Leucine <-> L-Glutamate + 4MOP | cytosol | 2.6.1.42 | - | -
L-Valine:2-oxoglutarate aminotransferase | 2-Oxoglutarate + L-Valine <-> L-Glutamate + 3-Methyl-2-oxobutanoate | cytosol | 2.6.1.42 | - | -
L-Isoleucine:2-oxoglutarate aminotransferase | 2-Oxoglutarate + L-Isoleucine <-> L-Glutamate + 3MOP | cytosol | 2.6.1.42 | - | -